One subsystem of Path2Models BMID000000142382, a genome-scale metabolic model of Chlamydia trachomatis K/SotonK1: 12 reactions and 15 genes.
The model assigns no subsystems; reactions are grouped by the KEGG pathway of their KEGG reaction, so a group may be only a fragment of its pathway. Arrows are two-way because the pipeline did not curate directions.

1. 2-Phospho-D-glycerate 2,3-phosphomutase, EC 5.4.2.1, 5.4.2.4
   3-phospho-D-glycerate <=> 2-phospho-D-glycerate  (intracellular)
   Genes: SOTONK1_00767 or MetaCyc_GJU4_763_MONOMER
   KEGG R01518

2. 2-phospho-D-glycerate hydro-lyase (phosphoenolpyruvate-forming), EC 4.2.1.11
   H2O + phosphoenolpyruvate <=> 2-phospho-D-glycerate  (intracellular)
   Genes: SOTONK1_00620 or MetaCyc_GJU4_618_MONOMER
   KEGG R00658

3. ATP:D-fructose-6-phosphate 1-phosphotransferase, EC 2.7.1.11
   H(+) + D-fructofuranose 1,6-bisphosphate(4-) + ADP <=> ATP + beta-D-fructofuranose 6-phosphate(2-)  (intracellular)
   Genes: SOTONK1_00210
   KEGG R00756, R04779

4. D-Fructose-1,6-bisphosphate 1-phosphohydrolase, EC 3.1.3.11
   H2O + D-fructofuranose 1,6-bisphosphate(4-) <=> beta-D-fructofuranose 6-phosphate(2-) + phosphate  (intracellular)
   Genes: SOTONK1_00210
   KEGG R00762, R04780

5. (S)-malate:NAD+ oxidoreductase, EC 1.1.1.299, 1.1.1.37, 1.1.1.38
   H(+) + NADH(2-) + oxaloacetate <=> NAD(+) + (S)-malate  (intracellular)
   Genes: SOTONK1_00394
   KEGG R00342

6. phosphate:oxaloacetate carboxy-lyase (adding phosphate;phosphoenolpyruvate-forming), EC 4.1.1.31
   H(+) + oxaloacetate + phosphate <=> CO(2) + H2O + phosphoenolpyruvate  (intracellular)
   Genes: SOTONK1_00755
   KEGG R00345

7. pyruvate:ferredoxin 2-oxidoreductase (CoA-acetylating), EC 1.2.7.-, 1.2.7.1
   H(+) + CO(2) + reduced ferredoxin + acetyl-CoA(4-) <=> CoA + oxidized ferredoxin + pyruvate  (intracellular)
   Genes: SOTONK1_00254 or SOTONK1_00255 or SOTONK1_00256 or SOTONK1_00590
   KEGG R01196

8. ATP:pyruvate,water phosphotransferase, EC 2.7.9.2
   H2O + pyruvate + ATP <=> 2 H(+) + AMP + phosphoenolpyruvate + phosphate  (intracellular)
   Genes: SOTONK1_00347
   KEGG R00199

9. D-fructose-1,6-bisphosphate D-glyceraldehyde-3-phosphate-lyase (glycerone-phosphate-forming), EC 4.1.2.13
   D-fructofuranose 1,6-bisphosphate(4-) <=> D-glyceraldehyde 3-phosphate + glycerone phosphate  (intracellular)
   Genes: MetaCyc_GJU4_226_MONOMER
   KEGG R01068, R01070

10. 5,10-Methylenetetrahydrofolate:glycine hydroxymethyltransferase, EC 2.1.2.1
   (6R)-5,10-methylenetetrahydrofolate + H2O + glycine <=> L-serine + (6S)-5,6,7,8-tetrahydrofolate  (intracellular)
   Genes: SOTONK1_00455 or MetaCyc_GJU4_458_MONOMER
   KEGG R00945

11. 5,10-methylenetetrahydromethanopterin:glycine hydroxymethyltransferase, EC 2.1.2.-, 2.1.2.1
   H2O + glycine + 5,10-methylenetetrahydromethanopterin(3-) <=> L-serine + 5,6,7,8-tetrahydromethanopterin(3-)  (intracellular)
   Genes: SOTONK1_00455
   KEGG R09099

12. L-Serine:glyoxylate aminotransferase, EC 2.6.1.45
   L-serine + glyoxylate <=> glycine + 3-hydroxypyruvate  (intracellular)
   Genes: SOTONK1_00455
   KEGG R00588

Subsystem: Methane metabolism